One subsystem of filtered-Reactions.tbl (DriesClose/Validation-PaRMMoSaHN), a genome-scale metabolic model of an organism or community that the file does not name: 4 reactions and 2 genes.

1. UDP-N-acetyl-D-glucosamine 2-epimerase, EC 5.1.3.14
   H2O + UDP-N-acetylglucosamine => UDP + N-Acetyl-D-mannosamine  (cytosol)
   Genes: EABAIN_06810

2. UDP-N-acetyl-D-glucosamine 2-epimerase, EC 5.1.3.14
   UDP-N-acetylglucosamine <=> UDP-N-acetyl-D-mannosamine  (cytosol)
   Genes: EABAIN_06810

3. N-acetyl-D-mannosamine N-acetylmannosaminohydrolase, EC 5.1.3.14
   H2O + UDP-N-acetyl-D-mannosamine => UDP + N-Acetyl-D-mannosamine  (cytosol)
   Genes: EABAIN_06810

4. UDP-N-acetyl-D-glucosamine:undecaprenyl-phosphate N-acetyl-D-glucosamine phosphotransferase, EC 2.7.8.33
   UDP-N-acetylglucosamine + Undecaprenylphosphate <=> UMP + Undecaprenyl diphospho N-acetyl-glucosamine  (cytosol)
   Genes: EABAIN_09780

Subsystem: poly(glycerol phosphate) wall teichoic acid biosynthesis